Methane metabolism in Pseudomonas aeruginosa UCBPP PA14
Subsystem of AGORA2 Pseudomonas aeruginosa UCBPP PA14, a genome-scale metabolic model of Pseudomonas aeruginosa UCBPP PA14, version 2.01. It holds 4 reactions and 4 genes.
Reactions are grouped by the subsystem they have in other AGORA2 strains.

- alpha,beta-Dihydroxyethyl-ThDP + formaldehyde <-> glycerone + H+ + Thiamine diphosphate in the cytoplasm. alpha,beta-Dihydroxyethyl-TPP:formaldehyde glycolaldehydetransferase, encoded by WP_003102816.1.
- formaldehyde + D-xylulose 5-phosphate(2-) <-> glycerone + Glyceraldehyde 3-phosphate in the cytoplasm. D-Xylulose-5-phosphate:formaldehyde glycolaldehydetransferase, encoded by WP_003102816.1.
- hydroxymethylglutathione + NAD+ <-> S-formylglutathionate(1-) + H+ + NADH in the cytoplasm. formaldehyde dehydrogenase (EC 1.1.1, 1.1.1.284), encoded by WP_003124150.1 or PA14_RS06980. MetaNetX MNXR2062.
- S-(hydroxymethyl)glutathione(1-) + NADP+ <-> S-formylglutathionate(1-) + H+ + NADPH in the cytoplasm. S-(hydroxymethyl)glutathione:NADP+ oxidoreductase (EC 1.1.1.284), encoded by WP_003088939.1 or WP_003124150.1 or PA14_RS06980. MetaNetX MNXR8605.

Genes: WP_003102816.1, WP_003124150.1, PA14_RS06980, WP_003088939.1